Monobactam biosynthesis - Anoxybacillus sp. B2M1
KEGG pathway anm00261
Organism: Anoxybacillus sp. B2M1 (Prokaryotes > Bacteria > Bacilli > Anoxybacillus)
Genes are placed on KEGG's reference pathway by orthology. The organism may not use every step.
Class: Metabolism > Biosynthesis of other secondary metabolites

Reactions:
  L-4-Hydroxyphenylglycine + L-Arginine + L-Serine => Nocardicin G. 5 ATP + 3 L-4-Hydroxyphenylglycine + L-Arginine + L-Serine + H2O <=> 5 AMP + 5 Diphosphate + Nocardicin G + L-4-Hydroxyphenylglycyl-L-arginine (R10880). Catalysed by MbtH protein: GFC28_2442.
  L-Aspartate => 4-Phospho-L-aspartate. ATP + L-Aspartate <=> ADP + 4-Phospho-L-aspartate (R00480, EC 2.7.2.4). Catalysed by aspartate kinase: GFC28_1179, GFC28_2891, GFC28_3471.
  Sulfate => Adenylyl sulfate. ATP + Sulfate <=> Diphosphate + Adenylyl sulfate (R00529, EC 2.7.7.4). Catalysed by sulfate adenylyltransferase: sat (GFC28_2127).
  Pyruvate + L-Aspartate 4-semialdehyde => (2S,4S)-4-Hydroxy-2,3,4,5-tetrahydrodipicolinate. L-Aspartate 4-semialdehyde + Pyruvate <=> (2S,4S)-4-Hydroxy-2,3,4,5-tetrahydrodipicolinate + H2O (R10147, EC 4.3.3.7). Catalysed by 4-hydroxy-tetrahydrodipicolinate synthase: dapA (GFC28_1178), dapA (GFC28_1576).
  (2S,4S)-4-Hydroxy-2,3,4,5-tetrahydrodipicolinate => 2,3,4,5-Tetrahydrodipicolinate. 2,3,4,5-Tetrahydrodipicolinate + NAD+ + H2O <=> (2S,4S)-4-Hydroxy-2,3,4,5-tetrahydrodipicolinate + NADH + H+ (R04198, EC 1.17.1.8). Catalysed by 4-hydroxy-tetrahydrodipicolinate reductase: dapB (GFC28_169).
  (2S,4S)-4-Hydroxy-2,3,4,5-tetrahydrodipicolinate => 2,3,4,5-Tetrahydrodipicolinate. 2,3,4,5-Tetrahydrodipicolinate + NADP+ + H2O <=> (2S,4S)-4-Hydroxy-2,3,4,5-tetrahydrodipicolinate + NADPH + H+ (R04199, EC 1.17.1.8). Catalysed by 4-hydroxy-tetrahydrodipicolinate reductase: dapB.

Other genes on the map:
  asd (GFC28_1180): aspartate-semialdehyde dehydrogenase [K00133; EC 1.2.1.11]
